Organism: Homo sapiens
Category: Metabolic

Reactions
1. NADH + Dihydroxyacetone phosphate + Hydrogen Ion => NAD + Glycerol 3-phosphate; enzyme: Glycerol-3-phosphate dehydrogenase [NAD(+)], cytoplasmic (GPD1)
2. Isodocosanoyl-CoA + Glycerol 3-phosphate => Coenzyme A + LPA(i-22:0/0:0); enzyme: Glycerol-3-phosphate acyltransferase 1, mitochondrial (GPAM)
3. Stearoyl-CoA + LPA(i-22:0/0:0) => Coenzyme A + PA(i-22:0/18:0); enzyme: 1-acyl-sn-glycerol-3-phosphate acyltransferase alpha (AGPAT1)
4. Water + PA(i-22:0/18:0) => DG(i-22:0/18:0/0:0) + Phosphate; enzyme: Phosphatidate phosphatase LPIN1 (LPIN1)
5. Anteisotridecanoyl-CoA + DG(i-22:0/18:0/0:0) => Coenzyme A + TG(i-22:0/18:0/a-13:0); enzyme: Diacylglycerol O-acyltransferase 1 (DGAT1)

Linked pathways
Glycolysis via Dihydroxyacetone phosphate

Proteins
Glycerol-3-phosphate acyltransferase 1, mitochondrial (GPAM, Q9HCL2); Glycerol-3-phosphate dehydrogenase [NAD(+)], cytoplasmic (GPD1, P21695); 1-acyl-sn-glycerol-3-phosphate acyltransferase alpha (AGPAT1, Q99943); Diacylglycerol O-acyltransferase 1 (DGAT1, O75907); Phosphatidate phosphatase LPIN1 (LPIN1, Q14693)

Metabolites
Anteisotridecanoyl-CoA; Coenzyme A; DG(i-22:0/18:0/0:0); Dihydroxyacetone phosphate; Glycerol 3-phosphate; Hydrogen Ion; Isodocosanoyl-CoA; LPA(i-22:0/0:0); NAD; NADH; PA(i-22:0/18:0); Phosphate; Stearoyl-CoA; TG(i-22:0/18:0/a-13:0); Water

Description
A triglyceride (TG, triacylglycerol, TAG, or triacylglyceride) is an ester derived from glycerol and three fatty acids. Triglycerides are the main constituents of body fat in humans and other animals, as well as vegetable fat. They are also present in the blood to enable the bidirectional transference of adipose fat and blood glucose from the liver, and are a major component of human skin oils. (Wikipedia) De novo biosynthesis of triglycerides is also known as the phosphatidic acid pathway, and it is mainly associated with the liver and adipose tissue. All membrane-localized enzymes are coloured dark green in the image. First, dihydroxyacetone phosphate (or glycerone phosphate) from glycolysis is used by the cytosolic enzyme glycerol-3-phosphate dehydrogenase [NAD(+)] to synthesize sn-glycerol 3-phosphate. Second, the mitochondrial outer membrane enzyme glycerol-3-phosphate acyltransferase esterifies an acyl-group to the sn-1 position of sn-glycerol 3-phosphate to form 1-acyl-sn-glycerol 3-phosphate (lysophosphatidic acid or LPA). The next three steps are localized to the endoplasmic reticulum membrane. The enzyme 1-acyl-sn-glycerol-3-phosphate acyltransferase converts LPA into phosphatidic acid (1,2-diacyl-sn-glycerol 3-phosphate) by esterifying an acyl-group to the sn-2 position of the glycerol backbone. Next, magnesium-dependent phosphatidate phosphatase catalyzes the conversion of phosphatidic acid into diacylglycerol. Last, the enzyme diacylglycerol O-acyltransferase synthesizes triacylglycerol from diacylglycerol and a fatty acyl-CoA.

References
PMID 18238778, PMID 21873652, PMID 16214399, PMID 8944226, PMID 24549054, PMID 7772607, PMID 14702039, PMID 17974005

Pathway: De Novo Triacylglycerol Biosynthesis TG(i-22:0/18:0/a-13:0) (SMP0041795, PW042699)